stearate biosynthesis I (animals and fungi) in Phaeodactylum tricornutum
Subsystem of 16bestgem Phaeodactylum tricornutum, a genome-scale metabolic model of Phaeodactylum tricornutum. It holds 4 reactions and 20 genes.

1. 3-hydroxystearoyl-dehydratase
   (3R)-3-hydroxyoctadecanoyl-CoA -> (2E)-octadec-2-enoyl-CoA + H2O  (cytosol)
   Genes: (PHATRDRAFT_43519) or (PHATRDRAFT_44982)

2. Palmitate:CoA ligase (AMP-forming)
   palmitate + CoA + ATP -> palmitoyl-CoA + diphosphate + AMP  (cytosol)
   Genes: (PHATRDRAFT_46146) or (PHATR_54151) or (PHATRDRAFT_45510) or (PHATRDRAFT_12420) or (PHATRDRAFT_46248) or (PHATRDRAFT_45164) or (PHATRDRAFT_17720) or (PHATRDRAFT_20143) or (PHATRDRAFT_9896)

3. long chain acyl-coa elongase
   malonyl-CoA + palmitoyl-CoA + H+ -> 3-oxooctadecanoyl-CoA + CO2 + CoA  (cytosol)
   Genes: (PHATRDRAFT_22274 and PHATRDRAFT_20508) or (PHATRDRAFT_49867 and PHATRDRAFT_16376) or (PHATRDRAFT_34485) or (PHATRDRAFT_44892) or (PHATR_5175) or (PHATRDRAFT_26714)

4. fatty-acid-CoA thioesterase (octadecanoate)
   stearoyl-CoA + H2O -> H+ + stearate + CoA  (cytosol)
   Genes: PHATR_10454

Genes: PHATRDRAFT_22274, PHATRDRAFT_20508, PHATRDRAFT_49867, PHATRDRAFT_16376, PHATRDRAFT_34485, PHATRDRAFT_44892, PHATR_5175, PHATRDRAFT_26714, PHATRDRAFT_43519, PHATRDRAFT_44982, PHATRDRAFT_46146, PHATR_54151, PHATRDRAFT_45510, PHATRDRAFT_12420, PHATRDRAFT_46248, PHATRDRAFT_45164, PHATRDRAFT_17720, PHATRDRAFT_20143, PHATRDRAFT_9896, PHATR_10454